A KEGG organism pathway
Organism: Rhodococcus sp. PD04 (Prokaryotes > Bacteria > Actinomycetota > Rhodococcus)
Projected from a reference pathway through KEGG orthologs, so not all of it need apply to this organism.
Only part of this genome's gene assignments is listed here.

## Reaction sequence 1 (genes listed for only part of it)
1) Chorismate <=> Isochorismate (R01717, EC 5.4.4.2). Catalysed by isochorismate synthase: U9J23_03500, U9J23_20530.
2) Isochorismate => 2-Succinyl-5-enolpyruvyl-6-hydroxy-3-cyclohexene-1-carboxylate. Isochorismate + 2-Oxoglutarate <=> 2-Succinyl-5-enolpyruvyl-6-hydroxy-3-cyclohexene-1-carboxylate + CO2 (R08165, EC 2.2.1.9). Catalysed by 2-succinyl-5-enolpyruvyl-6-hydroxy-3-cyclohexene-1-carboxylate synthase: menD (U9J23_17855).
3) 2-Succinyl-5-enolpyruvyl-6-hydroxy-3-cyclohexene-1-carboxylate => (1R,6R)-6-Hydroxy-2-succinylcyclohexa-2,4-diene-1-carboxylate. Reaction R08166.
4) (1R,6R)-6-Hydroxy-2-succinylcyclohexa-2,4-diene-1-carboxylate => 2-Succinylbenzoate. 2-Succinylbenzoate + H2O <=> (1R,6R)-6-Hydroxy-2-succinylcyclohexa-2,4-diene-1-carboxylate (R04031, EC 4.2.1.113). Catalysed by o-succinylbenzoate synthase: U9J23_17875.
5) 2-Succinylbenzoate => 2-Succinylbenzoyl-CoA. ATP + 2-Succinylbenzoate + CoA <=> AMP + Diphosphate + 2-Succinylbenzoyl-CoA (R04030, EC 6.2.1.26). Catalysed by o-succinylbenzoate---CoA ligase: menE (U9J23_17920).
6) 2-Succinylbenzoyl-CoA <=> 1,4-Dihydroxy-2-naphthoyl-CoA. 2-Succinylbenzoyl-CoA <=> 1,4-Dihydroxy-2-naphthoyl-CoA + H2O (R07263, EC 4.1.3.36). Catalysed by naphthoate synthase: U9J23_17885, U9J23_22430.
7) 1,4-Dihydroxy-2-naphthoyl-CoA => 1,4-Dihydroxy-2-naphthoate. 1,4-Dihydroxy-2-naphthoyl-CoA + H2O <=> 1,4-Dihydroxy-2-naphthoate + CoA (R07262, EC 3.1.2.28). Catalysed by 1,4-dihydroxy-2-naphthoyl-CoA hydrolase: U9J23_13170.
8) 1,4-Dihydroxy-2-naphthoate + all-trans-Polyprenyl diphosphate => Demethylmenaquinol. all-trans-Polyprenyl diphosphate + 1,4-Dihydroxy-2-naphthoate <=> Demethylmenaquinol + Diphosphate + CO2 (R10757, EC 2.5.1.74). Catalysed by 1,4-dihydroxy-2-naphthoate polyprenyltransferase: U9J23_17925.
9) Demethylmenaquinol => Menaquinol. Demethylmenaquinol + S-Adenosyl-L-methionine <=> Menaquinol + S-Adenosyl-L-homocysteine (R09736, EC 2.1.1.163). Catalysed by demethylmenaquinone methyltransferase / 2-methoxy-6-polyprenyl-1,4-benzoquinol methylase: U9J23_17845.

## Further reactions
- 2-Methoxy-6-all-trans-polyprenyl-1,4-benzoquinol => 5-Methoxy-2-methyl-3-(all-trans-polyprenyl)benzene-1,4-diol. S-Adenosyl-L-methionine + 2-Methoxy-6-all-trans-polyprenyl-1,4-benzoquinol <=> S-Adenosyl-L-homocysteine + 5-Methoxy-2-methyl-3-(all-trans-polyprenyl)benzene-1,4-diol (R09737, EC 2.1.1.201). Catalysed by demethylmenaquinone methyltransferase / 2-methoxy-6-polyprenyl-1,4-benzoquinol methylase: U9J23_17845.
- Phylloquinone => Phylloquinol. Phylloquinone + NADH + H+ <=> Phylloquinol + NAD+ (R03816, EC 1.6.5.2). Catalysed by NAD(P)H dehydrogenase (quinone): U9J23_17480; NAD(P)H dehydrogenase (quinone): U9J23_12640.
- Menaquinone => Menaquinol. Menaquinone + H+ + NADH <=> Menaquinol + NAD+ (R02964, EC 1.6.5.2). Catalysed by NAD(P)H dehydrogenase (quinone): U9J23_17480; NAD(P)H dehydrogenase (quinone): U9J23_12640.
- 3-(4-Hydroxyphenyl)pyruvate => Homogentisate. 3-(4-Hydroxyphenyl)pyruvate + Oxygen <=> Homogentisate + CO2 (R02521, EC 1.13.11.27). Catalysed by 4-hydroxyphenylpyruvate dioxygenase: hppD (U9J23_22070).
- 2-Polyprenyl-6-methoxy-1,4-benzoquinone + S-Adenosyl-L-methionine <=> 2-Polyprenyl-3-methyl-6-methoxy-1,4-benzoquinone + S-Adenosyl-L-homocysteine (R08774). Catalysed by demethylmenaquinone methyltransferase / 2-methoxy-6-polyprenyl-1,4-benzoquinol methylase: U9J23_17845.

This pathway is Ubiquinone and other terpenoid-quinone biosynthesis - Rhodococcus sp. PD04.
KEGG pathway rhpd00130
Class: Metabolism > Metabolism of cofactors and vitamins

Ubiquinone (UQ), also called coenzyme Q, and plastoquinone (PQ) are electron carriers in oxidative phosphorylation and photosynthesis, respectively. The quinoid nucleus of ubiquinone is derived from the shikimate pathway; 4-hydroxybenzoate is directly formed from chorismate in bacteria, while it can be formed from either chorismate or tyrosine in yeast. The following biosynthesis of terpenoid moiety involves reactions of prenylation, decarboxylation, and three hydroxylations alternating with three methylations. The order of these reactions are somewhat different between bacteria and yeast. Phylloquinone (vitamin K1), menaquinone (vitamin K2), and tocopherol (vitamin E) are fat-soluble vitamins. Phylloquinone is a compound present in all photosynthetic plants serving as a cofactor for photosystem I-mediated electron transport. Menaquinone is an obligatory component of the electron-transfer pathway in bacteria.
